Folate biosynthesis in Streptococcus equi subsp. zooepidemicus
Subsystem of KBase model GCF_000026605.1, a genome-scale metabolic model of Streptococcus equi subsp. zooepidemicus. It holds 15 reactions and 9 genes.
The model file names no subsystems; reactions are grouped by the subsystem or pathway that their identifiers have in BiGG, VMH, KEGG or MetaCyc, so a group may be only a fragment of its pathway.

- NADH + H+ + Dihydrobiopterin <=> NAD + Tetrahydrobiopterin in the cytosol. 5,6,7,8-tetrahydrobiopterin:NAD+ oxidoreductase (EC 1.5.1.34, 1.6.99.7), encoded by SZO_RS04205 and SZO_RS03000.
- NADPH + H+ + Dihydrobiopterin <=> NADP + Tetrahydrobiopterin in the cytosol. 5,6,7,8-tetrahydrobiopterin:NADP+ oxidoreductase (EC 1.5.1.34), encoded by SZO_RS04205 and SZO_RS03000.
- L-Glutamine + Chorismate <=> L-Glutamate + ADC in the cytosol. chorismate:L-glutamine aminotransferase (EC 2.6.1.85), encoded by SZO_RS09400 or SZO_RS09395.
- ATP + L-Glutamate + Dihydropteroate => ADP + Phosphate + H+ + Dihydrofolate in the cytosol. 7,8-dihydropteroate:L-glutamate ligase (ADP-forming) (EC 6.3.2.12, 6.3.2.17), encoded by SZO_RS04770.
- ATP + L-Glutamate + Tetrahydrofolate => ADP + Phosphate + H+ + THF-L-glutamate in the cytosol. Tetrahydrofolate:L-glutamate gamma-ligase (ADP-forming) (EC 6.3.2.17), encoded by SZO_RS04770.
- ADC => Pyruvate + H+ + ABEE in the cytosol. 4-amino-4-deoxychorismate pyruvate-lyase (EC 4.1.3.38), encoded by SZO_RS09395.
- ABEE + 2-Amino-4-hydroxy-6-hydroxymethyl-7-8-dihydropteridinediphosphate => PPi + H+ + Dihydropteroate in the cytosol. 2-amino-4-hydroxy-6-hydroxymethyl-7,8-dihydropteridine-diphosphate:4-aminobenzoate 2-amino-4-hydroxydihydropteridine-6-methenyltransferase (EC 2.5.1.15), encoded by SZO_RS04780.
- ABEE + 6-hydroxymethyl dihydropterin <=> H2O + Dihydropteroate in the cytosol. 2-amino-4-hydroxy-6-hydroxymethyl-7,8-dihydropteridine:4-aminobenzoate 2-amino-4-hydroxydihydropteridine-6-methenyltransferase (EC 2.5.1.15), encoded by SZO_RS04780.
- H2O + GTP => Formamidopyrimidine nucleoside triphosphate in the cytosol. GTP 8,9-hydrolase (EC 3.5.4.16), encoded by SZO_RS04775.
- H2O + Formamidopyrimidine nucleoside triphosphate <=> Formate + H+ + 2,5-Diaminopyrimidine nucleoside triphosphate in the cytosol. formamidopyrimidine nucleoside triphosphate amidohydrolase (EC 3.5.4.16), encoded by SZO_RS04775.
- 2,5-Diaminopyrimidine nucleoside triphosphate <=> 2,5-Diamino-6-(5'-triphosphoryl-3',4'-trihydroxy-2'-oxopentyl)- amino-4-oxopyrimidine in the cytosol. 2,5-Diaminopyrimidine nucleoside triphosphate mutase (EC 3.5.4.16), encoded by SZO_RS04775.
- 2,5-Diamino-6-(5'-triphosphoryl-3',4'-trihydroxy-2'-oxopentyl)- amino-4-oxopyrimidine => H2O + 7,8-Dihydroneopterin 3'-triphosphate in the cytosol. 2-Amino-4-hydroxy-6-(erythro-1,2,3-trihydroxypropyl) dihydropteridine triphosphate hydrolase (EC 3.5.4.16), encoded by SZO_RS04775.
- 3 H2O + 7,8-Dihydroneopterin 3'-triphosphate => 3 Phosphate + 3 H+ + Dihydroneopterin in the cytosol. 2-Amino-4-hydroxy-6-(erythro-1,2,3-trihydroxypropyl) dihydropteridine triphosphate phosphohydrolase (alkaline optimum) (EC 3.1.3.1), no gene assigned.
- Dihydroneopterin <=> Glycolaldehyde + 6-hydroxymethyl dihydropterin in the cytosol. 2-amino-4-hydroxy-6-(D-erythro-1,2,3-trihydroxypropyl)-7,8-dihydropteridine glycolaldehyde-lyase (EC 4.1.2.25), encoded by SZO_RS04785.
- ATP + 6-hydroxymethyl dihydropterin <=> AMP + H+ + 2-Amino-4-hydroxy-6-hydroxymethyl-7-8-dihydropteridinediphosphate in the cytosol. ATP:2-amino-4-hydroxy-6-hydroxymethyl-7,8-dihydropteridine 6'-pyrophosphotransferase (EC 2.7.6.3), encoded by SZO_RS04790.

Genes: SZO_RS04780, SZO_RS04785, SZO_RS04775, SZO_RS04790, SZO_RS04205, SZO_RS03000, SZO_RS09395, SZO_RS09400, SZO_RS04770